Reactions with no subsystem in Helicobacter pylori 26695 (part 2 of 3)
Subsystem of Helicobacter_pylori_26695_SEED_model (yw595/SEED), a genome-scale metabolic model of Helicobacter pylori 26695. It holds 468 reactions and 192 genes.

- Glycerol-3-phosphate + Palmitoyl-CoA => CoA + 1-hexadecanoyl-sn-glycerol 3-phosphate in the cytosol. palmitoyl-glycerol-3-phosphate O-acyltransferase (EC 2.3.1.15), encoded by peg.198.
- CoA + 13-methyl-tetra-decanoyl-ACP <=> fa3coa + ACP in the cytosol. 13-methyl-tetra-decanoyl-ACP:[acyl-carrier-protein] transferase (EC 2.3.1.0), encoded by peg.88.
- Glycerol-3-phosphate + fa3coa => CoA + 1-isopentadecanoyl-sn-glycerol 3-phosphate in the cytosol. isopentadecanoyl-glycerol-3-phosphate O-acyltransferase (EC 2.3.1.15), encoded by peg.198.
- CoA + 14-methyl-hexa-decanoyl-ACP <=> fa12coa + ACP in the cytosol. 14-methyl-hexa-decanoyl-ACP:[acyl-carrier-protein] transferase (EC 2.3.1.0), encoded by peg.88.
- Glycerol-3-phosphate + fa12coa => CoA + 1-anteisoheptadecanoyl-sn-glycerol 3-phosphate in the cytosol. anteisoheptadecanoyl-glycerol-3-phosphate O-acyltransferase (EC 2.3.1.15), encoded by peg.198.
- fa12coa + 1-anteisoheptadecanoyl-sn-glycerol 3-phosphate => CoA + 1,2-dianteisoheptadecanoyl-sn-glycerol 3-phosphate in the cytosol. anteisoheptadecanoyl-1-acylglycerol-3-phosphate O-acyltransferase (EC 2.3.1.51), encoded by INITIALGAPFILLING.
- ATP + 1,2-Dianteisoheptadecanoyl-sn-glycerol <=> ADP + 1,2-dianteisoheptadecanoyl-sn-glycerol 3-phosphate in the cytosol. anteisoheptadecanoyl-Diacylglycerol kinase (EC 2.7.1.107), encoded by peg.692.
- CTP + 1,2-dianteisoheptadecanoyl-sn-glycerol 3-phosphate <=> PPi + CDP-1,2-dianteisoheptadecanoylglycerol in the cytosol. anteisoheptadecanoyl-phosphatidate cytidylyltransferase (EC 2.7.7.41), encoded by peg.211.
- L-Serine + CDP-1,2-dianteisoheptadecanoylglycerol => CMP + H+ + Dianteisoheptadecanoylphosphatidylserine in the cytosol. anteisoheptadecanoyl-CDPdiacylglycerol-serine O-phosphatidyltransferase (EC 2.7.8.8), encoded by peg.1058.
- Glycerol-3-phosphate + CDP-1,2-dianteisoheptadecanoylglycerol <=> CMP + Dianteisoheptadecanoylphosphatidylglycerophosphate in the cytosol. anteisoheptadecanoyl-CDPdiacylglycerol:sn-glycerol-3-phosphate 3-phosphatidyltransferase (EC 2.7.8.5), encoded by peg.1003.
- H2O + Dianteisoheptadecanoylphosphatidylglycerophosphate => Phosphate + H+ + Dianteisoheptadecanoylphosphatidylglycerol in the cytosol. anteisoheptadecanoyl-Phosphatidylglycerophosphate phosphohydrolase (EC 3.1.3.27), encoded by peg.729.
- CoA + 12-methyl-tetra-decanoyl-ACP <=> fa4coa + ACP in the cytosol. 12-methyl-tetra-decanoyl-ACP:[acyl-carrier-protein] transferase (EC 2.3.1.0), encoded by peg.88.
- Glycerol-3-phosphate + fa4coa => CoA + 1-anteisopentadecanoyl-sn-glycerol 3-phosphate in the cytosol. anteisopentadecanoyl-glycerol-3-phosphate O-acyltransferase (EC 2.3.1.15), encoded by peg.198.
- CoA + 15-methyl-hexa-decanoyl-ACP <=> fa11coa + ACP in the cytosol. 15-methyl-hexa-decanoyl-ACP:[acyl-carrier-protein] transferase (EC 2.3.1.0), encoded by peg.88.
- Glycerol-3-phosphate + fa11coa => CoA + 1-isoheptadecanoyl-sn-glycerol 3-phosphate in the cytosol. isoheptadecanoyl-glycerol-3-phosphate O-acyltransferase (EC 2.3.1.15), encoded by peg.198.
- fa11coa + 1-isoheptadecanoyl-sn-glycerol 3-phosphate => CoA + 1,2-diisoheptadecanoyl-sn-glycerol 3-phosphate in the cytosol. isoheptadecanoyl-1-acylglycerol-3-phosphate O-acyltransferase (EC 2.3.1.51), encoded by INITIALGAPFILLING.
- CTP + 1,2-diisoheptadecanoyl-sn-glycerol 3-phosphate <=> PPi + CDP-1,2-diisoheptadecanoylglycerol in the cytosol. isoheptadecanoyl-phosphatidate cytidylyltransferase (EC 2.7.7.41), encoded by peg.211.
- Glycerol-3-phosphate + CDP-1,2-diisoheptadecanoylglycerol <=> CMP + Diisoheptadecanoylphosphatidylglycerophosphate in the cytosol. isoheptadecanoyl-CDPdiacylglycerol:sn-glycerol-3-phosphate 3-phosphatidyltransferase (EC 2.7.8.5), encoded by peg.1003.
- H2O + Diisoheptadecanoylphosphatidylglycerophosphate => Phosphate + H+ + Diisoheptadecanoylphosphatidylglycerol in the cytosol. isoheptadecanoyl-Phosphatidylglycerophosphate phosphohydrolase (EC 3.1.3.27), encoded by peg.729.
- L-Serine + CDP-1,2-diisoheptadecanoylglycerol => CMP + H+ + Diisoheptadecanoylphosphatidylserine in the cytosol. isoheptadecanoyl-CDPdiacylglycerol-serine O-phosphatidyltransferase (EC 2.7.8.8), encoded by peg.1058.
- ATP + 1,2-Diisoheptadecanoyl-sn-glycerol <=> ADP + 1,2-diisoheptadecanoyl-sn-glycerol 3-phosphate in the cytosol. isoheptadecanoyl-Diacylglycerol kinase (EC 2.7.1.107), encoded by peg.692.
- CoA + Octodecanoyl-ACP <=> strcoa + ACP in the cytosol. stearyl-ACP:[acyl-carrier-protein] transferase (EC 2.3.1.3), encoded by peg.88.
- Glycerol-3-phosphate + strcoa => CoA + 1-octadecanoyl-sn-glycerol 3-phosphate in the cytosol. stearoyl-glycerol-3-phosphate O-acyltransferase (EC 2.3.1.15), encoded by peg.198.
- strcoa + 1-octadecanoyl-sn-glycerol 3-phosphate => CoA + 1,2-dioctadecanoyl-sn-glycerol 3-phosphate in the cytosol. stearoyl-1-acylglycerol-3-phosphate O-acyltransferase (EC 2.3.1.51), encoded by GAPFILLING.
- CTP + 1,2-dioctadecanoyl-sn-glycerol 3-phosphate <=> PPi + CDP-1,2-dioctadecanoylglycerol in the cytosol. CDP-diacylglycerol synthetase (n-C18:0) (EC 2.7.7.41), encoded by peg.211.
- H2O + CDP-1,2-dioctadecanoylglycerol => CMP + 1,2-dioctadecanoyl-sn-glycerol 3-phosphate in the cytosol. CDP-Diacylglycerol pyrophostatase (n-C18:0) (EC 3.6.1.26), encoded by peg.862.
- ATP + 1,2-Diacyl-sn-glycerol dioctadecanoyl <=> ADP + 1,2-dioctadecanoyl-sn-glycerol 3-phosphate in the cytosol. diacylglycerol kinase (n-C18:0) (EC 2.7.1.107), encoded by peg.692.
- Glycerol-3-phosphate + CDP-1,2-dioctadecanoylglycerol <=> CMP + Phosphatidylglycerophosphate dioctadecanoyl in the cytosol. Phosphatidylglycerol synthase (n-C18:0) (EC 2.7.8.5), encoded by peg.1003.
- H2O + Phosphatidylglycerophosphate dioctadecanoyl => Phosphate + H+ + Phosphatidylglycerol dioctadecanoyl in the cytosol. phosphatidylglycerol phosphate phosphatase (n-C18:0) (EC 3.1.3.27), encoded by peg.729.
- L-Serine + CDP-1,2-dioctadecanoylglycerol => CMP + H+ + phosphatidylserine dioctadecanoyl in the cytosol. Phosphatidylserine syntase (n-C18:0) (EC 2.7.8.8), encoded by peg.1058.
- NADPH + H+ + 5-methyl-3-oxo-hexanoyl-ACP <=> NADP + 5-methyl-3-hydroxy-hexanoyl-ACP in the cytosol. 5-methyl-3-oxo-hexanoyl-ACP:NADP+ oxidoreductase (EC 1.1.1.0), encoded by (peg.1001) or (peg.554).
- 5-methyl-3-hydroxy-hexanoyl-ACP <=> H2O + 5-methyl-trans-hex-2-enoyl-ACP in the cytosol. 5-methyl-3-hydroxy-hexanoyl-ACP hydro-lyase (EC 4.2.1.0), encoded by peg.1363.
- NADH + H+ + 5-methyl-trans-hex-2-enoyl-ACP => NAD + 5-methyl-hexanoyl-ACP in the cytosol. 5-methyl-trans-hex-2-enoyl-ACP:NAD+ oxidoreductase (A-specific) (EC 1.3.1.0), encoded by peg.192.
- H+ + Malonyl-acyl-carrierprotein- + 5-methyl-hexanoyl-ACP => CO2 + ACP + 7-methyl-3-oxo-octanoyl-ACP in the cytosol. 5-methyl-hexanoyl-ACP:malonyl-[acyl-carrier-protein] C-acyltransferase (decarboxylating) (EC 2.3.1.0), encoded by peg.199 and peg.551.
- NADPH + H+ + 7-methyl-3-oxo-octanoyl-ACP <=> NADP + 7-methyl-3-hydroxy-octanoyl-ACP in the cytosol. 7-methyl-3-oxo-octanoyl-ACP:NADP+ oxidoreductase (EC 1.1.1.0), encoded by (peg.1001) or (peg.554).
- 7-methyl-3-hydroxy-octanoyl-ACP <=> H2O + 7-methyl-trans-oct-2-enoyl-ACP in the cytosol. 7-methyl-3-hydroxy-octanoyl-ACP hydro-lyase (EC 4.2.1.0), encoded by peg.1363.
- NADH + H+ + 7-methyl-trans-oct-2-enoyl-ACP => NAD + 7-methyl-octanoyl-ACP in the cytosol. 7-methyl-trans-oct-2-enoyl-ACP:NAD+ oxidoreductase (A-specific) (EC 1.3.1.0), encoded by peg.192.
- H+ + Malonyl-acyl-carrierprotein- + 7-methyl-octanoyl-ACP => CO2 + ACP + 9-methyl-3-oxo-decanoyl-ACP in the cytosol. 7-methyl-octanoyl-ACP:malonyl-[acyl-carrier-protein] C-acyltransferase (decarboxylating) (EC 2.3.1.0), encoded by peg.199 and peg.551.
- NADPH + H+ + 9-methyl-3-oxo-decanoyl-ACP <=> NADP + 9-methyl-3-hydroxy-decanoyl-ACP in the cytosol. 9-methyl-3-oxo-decanoyl-ACP:NADP+ oxidoreductase (EC 1.1.1.0), encoded by (peg.1001) or (peg.554).
- 9-methyl-3-hydroxy-decanoyl-ACP <=> H2O + 9-methyl-trans-dec-2-enoyl-ACP in the cytosol. 9-methyl-3-hydroxy-decanoyl-ACP hydro-lyase (EC 4.2.1.0), encoded by peg.1363.
- NADH + H+ + 9-methyl-trans-dec-2-enoyl-ACP => NAD + 9-methyl-decanoyl-ACP in the cytosol. 9-methyl-trans-dec-2-enoyl-ACP:NAD+ oxidoreductase (A-specific) (EC 1.3.1.0), encoded by peg.192.
- H+ + Malonyl-acyl-carrierprotein- + 9-methyl-decanoyl-ACP => CO2 + ACP + 11-methyl-3-oxo-dodecanoyl-ACP in the cytosol. 9-methyl-decanoyl-ACP:malonyl-[acyl-carrier-protein] C-acyltransferase (decarboxylating) (EC 2.3.1.0), encoded by peg.199 and peg.551.
- NADPH + H+ + 11-methyl-3-oxo-dodecanoyl-ACP <=> NADP + 11-methyl-3-hydroxy-dodecanoyl-ACP in the cytosol. 11-methyl-3-oxo-dodecanoyl-ACP:NADP+ oxidoreductase (EC 1.1.1.0), encoded by (peg.1001) or (peg.554).
- 11-methyl-3-hydroxy-dodecanoyl-ACP <=> H2O + 11-methyl-trans-dodec-2-enoyl-ACP in the cytosol. 11-methyl-3-hydroxy-dodecanoyl-ACP hydro-lyase (EC 4.2.1.0), encoded by peg.1363.
- NADH + H+ + 11-methyl-trans-dodec-2-enoyl-ACP => NAD + 11-methyl-dodecanoyl-ACP in the cytosol. 11-methyl-trans-dodec-2-enoyl-ACP:NAD+ oxidoreductase (A-specific) (EC 1.3.1.0), encoded by peg.192.
- H+ + Malonyl-acyl-carrierprotein- + 11-methyl-dodecanoyl-ACP => CO2 + ACP + 13-methyl-3-oxo-tetra-decanoyl-ACP in the cytosol. 11-methyl-dodecanoyl-ACP:malonyl-[acyl-carrier-protein] C-acyltransferase (decarboxylating) (EC 2.3.1.0), encoded by peg.199 and peg.551.
- NADPH + H+ + 13-methyl-3-oxo-tetra-decanoyl-ACP <=> NADP + 13-methyl-3-hydroxy-tetra-decanoyl-ACP in the cytosol. 13-methyl-3-oxo-tetra-decanoyl-ACP:NADP+ oxidoreductase (EC 1.1.1.0), encoded by (peg.1001) or (peg.554).
- 13-methyl-3-hydroxy-tetra-decanoyl-ACP <=> H2O + 13-methyl-trans-tetra-dec-2-enoyl-ACP in the cytosol. 13-methyl-3-hydroxy-tetra-decanoyl-ACP hydro-lyase (EC 4.2.1.0), encoded by peg.1363.
- NADH + H+ + 13-methyl-trans-tetra-dec-2-enoyl-ACP => NAD + 13-methyl-tetra-decanoyl-ACP in the cytosol. 13-methyl-trans-tetra-dec-2-enoyl-ACP:NAD+ oxidoreductase (A-specific) (EC 1.3.1.0), encoded by peg.192.
- H+ + Malonyl-acyl-carrierprotein- + 13-methyl-tetra-decanoyl-ACP => CO2 + ACP + 15-methyl-3-oxo-hexa-decanoyl-ACP in the cytosol. 13-methyl-tetra-decanoyl-ACP:malonyl-[acyl-carrier-protein] C-acyltransferase (decarboxylating) (EC 2.3.1.0), encoded by peg.199 and peg.551.
- NADPH + H+ + 15-methyl-3-oxo-hexa-decanoyl-ACP <=> NADP + 15-methyl-3-hydroxy-hexa-decanoyl-ACP in the cytosol. 15-methyl-3-oxo-hexa-decanoyl-ACP:NADP+ oxidoreductase (EC 1.1.1.0), encoded by (peg.1001) or (peg.554).
- 15-methyl-3-hydroxy-hexa-decanoyl-ACP <=> H2O + 15-methyl-trans-hexa-dec-2-enoyl-ACP in the cytosol. 15-methyl-3-hydroxy-hexa-decanoyl-ACP hydro-lyase (EC 4.2.1.0), encoded by peg.1363.
- NADH + H+ + 15-methyl-trans-hexa-dec-2-enoyl-ACP => NAD + 15-methyl-hexa-decanoyl-ACP in the cytosol. 15-methyl-trans-hexa-dec-2-enoyl-ACP:NAD+ oxidoreductase (A-specific) (EC 1.3.1.0), encoded by peg.192.
- NADPH + H+ + 4-methyl-3-oxo-hexanoyl-ACP <=> NADP + 4-methyl-3-hydroxy-hexanoyl-ACP in the cytosol. 4-methyl-3-oxo-hexanoyl-ACP:NADP+ oxidoreductase (EC 1.1.1.0), encoded by (peg.1001) or (peg.554).
- 4-methyl-3-hydroxy-hexanoyl-ACP <=> H2O + 4-methyl-trans-hex-2-enoyl-ACP in the cytosol. 4-methyl-3-hydroxy-hexanoyl-ACP hydro-lyase (EC 4.2.1.0), encoded by peg.1363.
- NADH + H+ + 4-methyl-trans-hex-2-enoyl-ACP => NAD + 4-methyl-hexanoyl-ACP in the cytosol. 4-methyl-trans-hex-2-enoyl-ACP:NAD+ oxidoreductase (A-specific) (EC 1.3.1.0), encoded by peg.192.
- H+ + Malonyl-acyl-carrierprotein- + 4-methyl-hexanoyl-ACP => CO2 + ACP + 6-methyl-3-oxo-octanoyl-ACP in the cytosol. 4-methyl-hexanoyl-ACP:malonyl-[acyl-carrier-protein] C-acyltransferase (decarboxylating) (EC 2.3.1.0), encoded by peg.199 and peg.551.
- NADPH + H+ + 6-methyl-3-oxo-octanoyl-ACP <=> NADP + 6-methyl-3-hydroxy-octanoyl-ACP in the cytosol. 6-methyl-3-oxo-octanoyl-ACP:NADP+ oxidoreductase (EC 1.1.1.0), encoded by (peg.1001) or (peg.554).
- 6-methyl-3-hydroxy-octanoyl-ACP <=> H2O + 6-methyl-trans-oct-2-enoyl-ACP in the cytosol. 6-methyl-3-hydroxy-octanoyl-ACP hydro-lyase (EC 4.2.1.0), encoded by peg.1363.
- NADH + H+ + 6-methyl-trans-oct-2-enoyl-ACP => NAD + 6-methyl-octanoyl-ACP in the cytosol. 6-methyl-trans-oct-2-enoyl-ACP:NAD+ oxidoreductase (A-specific) (EC 1.3.1.0), encoded by peg.192.
- H+ + Malonyl-acyl-carrierprotein- + 6-methyl-octanoyl-ACP => CO2 + ACP + 8-methyl-3-oxo-decanoyl-ACP in the cytosol. 6-methyl-octanoyl-ACP:malonyl-[acyl-carrier-protein] C-acyltransferase (decarboxylating) (EC 2.3.1.0), encoded by peg.199 and peg.551.
- NADPH + H+ + 8-methyl-3-oxo-decanoyl-ACP <=> NADP + 8-methyl-3-hydroxy-decanoyl-ACP in the cytosol. 8-methyl-3-oxo-decanoyl-ACP:NADP+ oxidoreductase (EC 1.1.1.0), encoded by (peg.1001) or (peg.554).
- 8-methyl-3-hydroxy-decanoyl-ACP <=> H2O + 8-methyl-trans-dec-2-enoyl-ACP in the cytosol. 8-methyl-3-hydroxy-decanoyl-ACP hydro-lyase (EC 4.2.1.0), encoded by peg.1363.
- NADH + H+ + 8-methyl-trans-dec-2-enoyl-ACP => NAD + 8-methyl-decanoyl-ACP in the cytosol. 8-methyl-trans-dec-2-enoyl-ACP:NAD+ oxidoreductase (A-specific) (EC 1.3.1.0), encoded by peg.192.
- H+ + Malonyl-acyl-carrierprotein- + 8-methyl-decanoyl-ACP => CO2 + ACP + 10-methyl-3-oxo-dodecanoyl-ACP in the cytosol. 8-methyl-decanoyl-ACP:malonyl-[acyl-carrier-protein] C-acyltransferase (decarboxylating) (EC 2.3.1.0), encoded by peg.199 and peg.551.
- NADPH + H+ + 10-methyl-3-oxo-dodecanoyl-ACP <=> NADP + 10-methyl-3-hydroxy-dodecanoyl-ACP in the cytosol. 10-methyl-3-oxo-dodecanoyl-ACP:NADP+ oxidoreductase (EC 1.1.1.0), encoded by (peg.1001) or (peg.554).
- 10-methyl-3-hydroxy-dodecanoyl-ACP <=> H2O + 10-methyl-trans-dodec-2-enoyl-ACP in the cytosol. 10-methyl-3-hydroxy-dodecanoyl-ACP hydro-lyase (EC 4.2.1.0), encoded by peg.1363.
- NADH + H+ + 10-methyl-trans-dodec-2-enoyl-ACP => NAD + 10-methyl-dodecanoyl-ACP in the cytosol. 10-methyl-trans-dodec-2-enoyl-ACP:NAD+ oxidoreductase (A-specific) (EC 1.3.1.0), encoded by peg.192.
- H+ + Malonyl-acyl-carrierprotein- + 10-methyl-dodecanoyl-ACP => CO2 + ACP + 12-methyl-3-oxo-tetra-decanoyl-ACP in the cytosol. 10-methyl-dodecanoyl-ACP:malonyl-[acyl-carrier-protein] C-acyltransferase (decarboxylating) (EC 2.3.1.0), encoded by peg.199 and peg.551.
- NADPH + H+ + 12-methyl-3-oxo-tetra-decanoyl-ACP <=> NADP + 12-methyl-3-hydroxy-tetra-decanoyl-ACP in the cytosol. 12-methyl-3-oxo-tetra-decanoyl-ACP:NADP+ oxidoreductase (EC 1.1.1.0), encoded by (peg.1001) or (peg.554).
- 12-methyl-3-hydroxy-tetra-decanoyl-ACP <=> H2O + 12-methyl-trans-tetra-dec-2-enoyl-ACP in the cytosol. 12-methyl-3-hydroxy-tetra-decanoyl-ACP hydro-lyase (EC 4.2.1.0), encoded by peg.1363.
- NADH + H+ + 12-methyl-trans-tetra-dec-2-enoyl-ACP => NAD + 12-methyl-tetra-decanoyl-ACP in the cytosol. 12-methyl-trans-tetra-dec-2-enoyl-ACP:NAD+ oxidoreductase (A-specific) (EC 1.3.1.0), encoded by peg.192.
- H+ + Malonyl-acyl-carrierprotein- + 12-methyl-tetra-decanoyl-ACP => CO2 + ACP + 14-methyl-3-oxo-hexa-decanoyl-ACP in the cytosol. 12-methyl-tetra-decanoyl-ACP:malonyl-[acyl-carrier-protein] C-acyltransferase (decarboxylating) (EC 2.3.1.0), encoded by peg.199 and peg.551.
- NADPH + H+ + 14-methyl-3-oxo-hexa-decanoyl-ACP <=> NADP + 14-methyl-3-hydroxy-hexa-decanoyl-ACP in the cytosol. 14-methyl-3-oxo-hexa-decanoyl-ACP:NADP+ oxidoreductase (EC 1.1.1.0), encoded by (peg.1001) or (peg.554).
- 14-methyl-3-hydroxy-hexa-decanoyl-ACP <=> H2O + 14-methyl-trans-hexa-dec-2-enoyl-ACP in the cytosol. 14-methyl-3-hydroxy-hexa-decanoyl-ACP hydro-lyase (EC 4.2.1.0), encoded by peg.1363.
- NADH + H+ + 14-methyl-trans-hexa-dec-2-enoyl-ACP => NAD + 14-methyl-hexa-decanoyl-ACP in the cytosol. 14-methyl-trans-hexa-dec-2-enoyl-ACP:NAD+ oxidoreductase (A-specific) (EC 1.3.1.0), encoded by peg.192.
- NADPH + H+ + 4-methyl-3-oxo-pentanoyl-ACP <=> NADP + 4-methyl-3-hydroxy-pentanoyl-ACP in the cytosol. 4-methyl-3-oxo-pentanoyl-ACP:NADP+ oxidoreductase (EC 1.1.1.0), encoded by (peg.1001) or (peg.554).
- 4-methyl-3-hydroxy-pentanoyl-ACP <=> H2O + 4-methyl-trans-pent-2-enoyl-ACP in the cytosol. 4-methyl-3-hydroxy-pentanoyl-ACP hydro-lyase (EC 4.2.1.0), encoded by peg.1363.
- NADH + H+ + 4-methyl-trans-pent-2-enoyl-ACP => NAD + 4-methyl-pentanoyl-ACP in the cytosol. 4-methyl-trans-pent-2-enoyl-ACP:NAD+ oxidoreductase (A-specific) (EC 1.3.1.0), encoded by peg.192.
- H+ + Malonyl-acyl-carrierprotein- + 4-methyl-pentanoyl-ACP => CO2 + ACP + 6-methyl-3-oxo-heptanoyl-ACP in the cytosol. 4-methyl-pentanoyl-ACP:malonyl-[acyl-carrier-protein] C-acyltransferase (decarboxylating) (EC 2.3.1.0), encoded by peg.199 and peg.551.
- NADPH + H+ + 6-methyl-3-oxo-heptanoyl-ACP <=> NADP + 6-methyl-3-hydroxy-heptanoyl-ACP in the cytosol. 6-methyl-3-oxo-heptanoyl-ACP:NADP+ oxidoreductase (EC 1.1.1.0), encoded by (peg.1001) or (peg.554).
- 6-methyl-3-hydroxy-heptanoyl-ACP <=> H2O + 6-methyl-trans-hept-2-enoyl-ACP in the cytosol. 6-methyl-3-hydroxy-heptanoyl-ACP hydro-lyase (EC 4.2.1.0), encoded by peg.1363.
- NADH + H+ + 6-methyl-trans-hept-2-enoyl-ACP => NAD + 6-methyl-heptanoyl-ACP in the cytosol. 6-methyl-trans-hept-2-enoyl-ACP:NAD+ oxidoreductase (A-specific) (EC 1.3.1.0), encoded by peg.192.
- H+ + Malonyl-acyl-carrierprotein- + 6-methyl-heptanoyl-ACP => CO2 + ACP + 8-methyl-3-oxo-nonanoyl-ACP in the cytosol. 6-methyl-heptanoyl-ACP:malonyl-[acyl-carrier-protein] C-acyltransferase (decarboxylating) (EC 2.3.1.0), encoded by peg.199 and peg.551.
- NADPH + H+ + 8-methyl-3-oxo-nonanoyl-ACP <=> NADP + 8-methyl-3-hydroxy-nonanoyl-ACP in the cytosol. 8-methyl-3-oxo-nonanoyl-ACP:NADP+ oxidoreductase (EC 1.1.1.0), encoded by (peg.1001) or (peg.554).
- 8-methyl-3-hydroxy-nonanoyl-ACP <=> H2O + 8-methyl-trans-non-2-enoyl-ACP in the cytosol. 8-methyl-3-hydroxy-nonanoyl-ACP hydro-lyase (EC 4.2.1.0), encoded by peg.1363.
- NADH + H+ + 8-methyl-trans-non-2-enoyl-ACP => NAD + 8-methyl-nonanoyl-ACP in the cytosol. 8-methyl-trans-non-2-enoyl-ACP:NAD+ oxidoreductase (A-specific) (EC 1.3.1.0), encoded by peg.192.
- H+ + Malonyl-acyl-carrierprotein- + 8-methyl-nonanoyl-ACP => CO2 + ACP + 10-methyl-3-oxo-undecanoyl-ACP in the cytosol. 8-methyl-nonanoyl-ACP:malonyl-[acyl-carrier-protein] C-acyltransferase (decarboxylating) (EC 2.3.1.0), encoded by peg.199 and peg.551.
- NADPH + H+ + 10-methyl-3-oxo-undecanoyl-ACP <=> NADP + 10-methyl-3-hydroxy-undecanoyl-ACP in the cytosol. 10-methyl-3-oxo-undecanoyl-ACP:NADP+ oxidoreductase (EC 1.1.1.0), encoded by (peg.1001) or (peg.554).
- 10-methyl-3-hydroxy-undecanoyl-ACP <=> H2O + 10-methyl-trans-undec-2-enoyl-ACP in the cytosol. 10-methyl-3-hydroxy-undecanoyl-ACP hydro-lyase (EC 4.2.1.0), encoded by peg.1363.
- NADH + H+ + 10-methyl-trans-undec-2-enoyl-ACP => NAD + 10-methyl-undecanoyl-ACP in the cytosol. 10-methyl-trans-undec-2-enoyl-ACP:NAD+ oxidoreductase (A-specific) (EC 1.3.1.0), encoded by peg.192.
- H+ + Malonyl-acyl-carrierprotein- + 10-methyl-undecanoyl-ACP => CO2 + ACP + 12-methyl-3-oxo-tridecanoyl-ACP in the cytosol. 10-methyl-undecanoyl-ACP:malonyl-[acyl-carrier-protein] C-acyltransferase (decarboxylating) (EC 2.3.1.0), encoded by peg.199 and peg.551.
- NADPH + H+ + 12-methyl-3-oxo-tridecanoyl-ACP <=> NADP + 12-methyl-3-hydroxy-tridecanoyl-ACP in the cytosol. 12-methyl-3-oxo-tridecanoyl-ACP:NADP+ oxidoreductase (EC 1.1.1.0), encoded by (peg.1001) or (peg.554).
- 12-methyl-3-hydroxy-tridecanoyl-ACP <=> H2O + 12-methyl-trans-tridec-2-enoyl-ACP in the cytosol. 12-methyl-3-hydroxy-tridecanoyl-ACP hydro-lyase (EC 4.2.1.0), encoded by peg.1363.
- NADH + H+ + 12-methyl-trans-tridec-2-enoyl-ACP => NAD + 12-methyl-tridecanoyl-ACP in the cytosol. 12-methyl-trans-tridec-2-enoyl-ACP:NAD+ oxidoreductase (A-specific) (EC 1.3.1.0), encoded by peg.192.
- H+ + Malonyl-acyl-carrierprotein- + 12-methyl-tridecanoyl-ACP => CO2 + ACP + 14-methyl-3-oxo-pentadecanoyl-ACP in the cytosol. 12-methyl-tridecanoyl-ACP:malonyl-[acyl-carrier-protein] C-acyltransferase (decarboxylating) (EC 2.3.1.0), encoded by peg.199 and peg.551.
- NADPH + H+ + 14-methyl-3-oxo-pentadecanoyl-ACP <=> NADP + 14-methyl-3-hydroxy-pentadecanoyl-ACP in the cytosol. 14-methyl-3-oxo-pentadecanoyl-ACP:NADP+ oxidoreductase (EC 1.1.1.0), encoded by (peg.1001) or (peg.554).
- 14-methyl-3-hydroxy-pentadecanoyl-ACP <=> H2O + 14-methyl-trans-pentadec-2-enoyl-ACP in the cytosol. 14-methyl-3-hydroxy-pentadecanoyl-ACP hydro-lyase (EC 4.2.1.0), encoded by peg.1363.
- NADH + H+ + 14-methyl-trans-pentadec-2-enoyl-ACP => NAD + 14-methyl-pentadecanoyl-ACP in the cytosol. 14-methyl-trans-pentadec-2-enoyl-ACP:NAD+ oxidoreductase (A-specific) (EC 1.3.1.0), encoded by peg.192.
- Glycerol-3-phosphate + Dodecanoyl-ACP => ACP + 1-dodecanoyl-sn-glycerol 3-phosphate in the cytosol. glycerol-3-phosphate acyltransferase (C12:0) (EC 2.3.1.15), encoded by peg.198.
- Glycerol-3-phosphate + CDP-1,2-dihexadec-9-enoylglycerol <=> CMP + Phosphatidylglycerophosphate dihexadec-9-enoyl in the cytosol. Phosphatidylglycerol synthase (n-C16:1) (EC 2.7.8.5), encoded by peg.1003.
- H2O + Phosphatidylglycerophosphate dihexadec-9-enoyl => Phosphate + H+ + Phosphatidylglycerol dihexadec-9-enoyl in the cytosol. phosphatidylglycerol phosphate phosphatase (n-C16:1) (EC 3.1.3.27), encoded by peg.729.
- Glycerol-3-phosphate + Octadecanoyl-ACP => ACP + 1-octadecanoyl-sn-glycerol 3-phosphate in the cytosol. glycerol-3-phosphate acyltransferase (C18:0) (EC 2.3.1.15), encoded by peg.198.
- Glycerol-3-phosphate + Myristoyl-ACP => ACP + 1-tetradecanoyl-sn-glycerol 3-phosphate in the cytosol. glycerol-3-phosphate acyltransferase (C14:0) (EC 2.3.1.15), encoded by peg.198.
- Glycerol-3-phosphate + CDP-1,2-dianteisopentadecanoylglycerol <=> CMP + Dianteisopentadecanoylphosphatidylglycerophosphate in the cytosol. anteisopentadecanoyl-CDPdiacylglycerol:sn-glycerol-3-phosphate 3-phosphatidyltransferase (EC 2.7.8.5), encoded by peg.1003.
- H2O + Dianteisopentadecanoylphosphatidylglycerophosphate => Phosphate + H+ + Dianteisopentadecanoylphosphatidylglycerol in the cytosol. anteisopentadecanoyl-Phosphatidylglycerophosphate phosphohydrolase (EC 3.1.3.27), encoded by peg.729.
- Glycerol-3-phosphate + CDP-1,2-dioctadec-11-enoylglycerol <=> CMP + Phosphatidylglycerophosphate dioctadec-11-enoyl in the cytosol. Phosphatidylglycerol synthase (n-C18:1) (EC 2.7.8.5), encoded by peg.1003.
- H2O + Phosphatidylglycerophosphate dioctadec-11-enoyl => Phosphate + H+ + Phosphatidylglycerol dioctadec-11-enoyl in the cytosol. phosphatidylglycerol phosphate phosphatase (n-C18:1) (EC 3.1.3.27), encoded by peg.729.
- Glycerol-3-phosphate + CDP-1,2-ditetradecanoylglycerol <=> CMP + Phosphatidylglycerophosphate ditetradecanoyl in the cytosol. Phosphatidylglycerol synthase (n-C14:0) (EC 2.7.8.5), encoded by peg.1003.
- H2O + Phosphatidylglycerophosphate ditetradecanoyl => Phosphate + H+ + Phosphatidylglycerol ditetradecanoyl in the cytosol. phosphatidylglycerol phosphate phosphatase (n-C14:0) (EC 3.1.3.27), encoded by peg.729.
- Glycerol-3-phosphate + CDP-1,2-diisohexadecanoylglycerol <=> CMP + Diisohexadecanoylphosphatidylglycerophosphate in the cytosol. isohexadecanoyl-CDPdiacylglycerol:sn-glycerol-3-phosphate 3-phosphatidyltransferase (EC 2.7.8.5), encoded by peg.1003.
- H2O + Diisohexadecanoylphosphatidylglycerophosphate => Phosphate + H+ + Diisohexadecanoylphosphatidylglycerol in the cytosol. isohexadecanoyl-Phosphatidylglycerophosphate phosphohydrolase (EC 3.1.3.27), encoded by peg.729.
- Glycerol-3-phosphate + CDP-1,2-didodecanoylglycerol <=> CMP + Phosphatidylglycerophosphate didodecanoyl in the cytosol. Phosphatidylglycerol synthase (n-C12:0) (EC 2.7.8.5), encoded by peg.1003.
- H2O + Phosphatidylglycerophosphate didodecanoyl => Phosphate + H+ + Phosphatidylglycerol didodecanoyl in the cytosol. phosphatidylglycerol phosphate phosphatase (n-C14:0) (EC 3.1.3.27), encoded by peg.729.
- Glycerol-3-phosphate + CDP-1,2-diisotetradecanoylglycerol <=> CMP + Diisotetradecanoylphosphatidylglycerophosphate in the cytosol. isotetradecanoyl-CDPdiacylglycerol:sn-glycerol-3-phosphate 3-phosphatidyltransferase (EC 2.7.8.5), encoded by peg.1003.
- H2O + Diisotetradecanoylphosphatidylglycerophosphate => Phosphate + H+ + Diisotetradecanoylphosphatidylglycerol in the cytosol. isotetradecanoyl-Phosphatidylglycerophosphate phosphohydrolase (EC 3.1.3.27), encoded by peg.729.
- Glycerol-3-phosphate + Hexadecenoyl-ACP => ACP + 1-hexadec-9-enoyl-sn-glycerol 3-phosphate in the cytosol. glycerol-3-phosphate acyltransferase (C16:1) (EC 2.3.1.15), encoded by peg.198.
- Glycerol-3-phosphate + CDP-1,2-diisopentadecanoylglycerol <=> CMP + Diisopentadecanoylphosphatidylglycerophosphate in the cytosol. isopentadecanoyl-CDPdiacylglycerol:sn-glycerol-3-phosphate 3-phosphatidyltransferase (EC 2.7.8.5), encoded by peg.1003.
- H2O + Diisopentadecanoylphosphatidylglycerophosphate => Phosphate + H+ + Diisopentadecanoylphosphatidylglycerol in the cytosol. isopentadecanoyl-Phosphatidylglycerophosphate phosphohydrolase (EC 3.1.3.27), encoded by peg.729.
- Glycerol-3-phosphate + CDP-1,2-ditetradec-7-enoylglycerol <=> CMP + Phosphatidylglycerophosphate ditetradec-7-enoyl in the cytosol. Phosphatidylglycerol synthase (n-C14:1) (EC 2.7.8.5), encoded by peg.1003.
- H2O + Phosphatidylglycerophosphate ditetradec-7-enoyl => Phosphate + H+ + Phosphatidylglycerol ditetradec-7-enoyl in the cytosol. phosphatidylglycerol phosphate phosphatase (n-C14:1) (EC 3.1.3.27), encoded by peg.729.
- Glycerol-3-phosphate + Octadecenoyl-ACP => ACP + 1-octadec-11-enoyl-sn-glycerol 3-phosphate in the cytosol. glycerol-3-phosphate acyltransferase (C18:1) (EC 2.3.1.15), encoded by peg.198.
- Glycerol-3-phosphate + Palmitoyl-ACP => ACP + 1-hexadecanoyl-sn-glycerol 3-phosphate in the cytosol. glycerol-3-phosphate acyltransferase (C16:0) (EC 2.3.1.15), encoded by peg.198.
- Phosphate + N-Ribosylnicotinamide <=> Nicotinamide + Ribose 1-phosphate in the cytosol. N-Ribosylnicotinamide:orthophosphate ribosyltransferase (EC 2.4.2.1), encoded by peg.1165.
- Phosphate + Nicotinate D-ribonucleoside <=> Niacin + Ribose 1-phosphate in the cytosol. Nicotinate D-ribonucleoside:orthophosphate ribosyltransferase (EC 2.4.2.1), encoded by peg.1165.
- H+ [extracellular] + Deoxyuridine [extracellular] <=> H+ [cytosol] + Deoxyuridine [cytosol]. deoxyuridine transport in via proton symport, encoded by peg.1167.
- H2O + 4-(Phosphonooxy)-threonine => Phosphate + H+ + 4-Hydroxy-L-threonine in the cytosol. O-Phospho-4-hydroxy-L-threonine phospho-lyase (adding water) (EC 4.2.3.1), encoded by peg.96.
- H2O + 4-Guanidinobutanamide => NH3 + 4-Guanidinobutanoate in the cytosol. 4-Guanidinobutanamide amidohydrolase (EC 3.5.1.4), encoded by peg.290.
- H+ [extracellular] + Galactose [extracellular] <=> H+ [cytosol] + Galactose [cytosol]. D-galactose transport in via proton symport, encoded by peg.1161.
- L-Serine [extracellular] + H+ [extracellular] <=> L-Serine [cytosol] + H+ [cytosol]. SERt2 (EC 2.A.42.-.-), encoded by peg.131.
- L-Serine + CDP-1,2-ditetradecanoylglycerol => CMP + H+ + phosphatidylserine ditetradecanoyl in the cytosol. Phosphatidylserine syntase (n-C14:0) (EC 2.7.8.8), encoded by peg.1058.
- L-Serine + CDP-1,2-dianteisopentadecanoylglycerol => CMP + H+ + Dianteisopentadecanoylphosphatidylserine in the cytosol. anteisopentadecanoyl-CDPdiacylglycerol-serine O-phosphatidyltransferase (EC 2.7.8.8), encoded by peg.1058.
- L-Serine + CDP-1,2-ditetradec-7-enoylglycerol => CMP + H+ + phosphatidylserine ditetradec-7-enoyl in the cytosol. Phosphatidylserine syntase (n-C14:1) (EC 2.7.8.8), encoded by peg.1058.
- L-Serine + CDP-1,2-diisotetradecanoylglycerol => CMP + H+ + Diisotetradecanoylphosphatidylserine in the cytosol. isotetradecanoyl-CDPdiacylglycerol-serine O-phosphatidyltransferase (EC 2.7.8.8), encoded by peg.1058.
- L-Serine + CDP-1,2-dioctadec-11-enoylglycerol => CMP + H+ + phosphatidylserine dioctadec-11-enoyl in the cytosol. Phosphatidylserine syntase (n-C18:1) (EC 2.7.8.8), encoded by peg.1058.
- L-Serine + CDP-1,2-dihexadec-9-enoylglycerol => CMP + H+ + phosphatidylserine dihexadec-9-enoyl in the cytosol. Phosphatidylserine syntase (n-C16:1) (EC 2.7.8.8), encoded by peg.1058.
- L-Serine + CDP-1,2-diisohexadecanoylglycerol => CMP + H+ + Diisohexadecanoylphosphatidylserine in the cytosol. isohexadecanoyl-CDPdiacylglycerol-serine O-phosphatidyltransferase (EC 2.7.8.8), encoded by peg.1058.
- L-Serine + CDP-1,2-diisopentadecanoylglycerol => CMP + H+ + Diisopentadecanoylphosphatidylserine in the cytosol. isopentadecanoyl-CDPdiacylglycerol-serine O-phosphatidyltransferase (EC 2.7.8.8), encoded by peg.1058.
- L-Serine + CDP-1,2-didodecanoylglycerol => CMP + H+ + phosphatidylserine didodecanoyl in the cytosol. Phosphatidylserine syntase (n-C12:0) (EC 2.7.8.8), encoded by peg.1058.
- H2O + Guanosine 3',5'-bis(diphosphate) => PPi + GDP in the cytosol. Guanosine-3',5'-bis(diphosphate) 3'-pyrophosphohydrolase (EC 3.1.7.2), encoded by peg.766.
- H+ [extracellular] + Deoxyinosine [extracellular] <=> H+ [cytosol] + Deoxyinosine [cytosol]. deoxyinosine transport in via proton symport, encoded by peg.1167.
- H+ [extracellular] + Inosine [extracellular] <=> H+ [cytosol] + Inosine [cytosol]. INSt2r, encoded by peg.1167.
- ATP + Inosine <=> ADP + IMP in the cytosol. ATP:inosine 5'-phosphotransferase (EC 2.7.1.73), encoded by GAPFILLING.
- H2O + H+ + 2-Phenylacetamide <=> NH3 + PACT in the cytosol. 2-phenylacetamide amidohydrolase (EC 3.5.1.4), encoded by peg.290.
- 0.5 O2 [cytosol] + 2.5 H+ [cytosol] + Ubiquinol-8 [cytosol] => H2O [cytosol] + 2.5 H+ [extracellular] + Ubiquinone-8 [cytosol]. cytochrome oxidase bo3 (ubiquinol-8: 2.5 protons), encoded by (peg.1318 and peg.1319 and peg.1320 and peg.1321 and peg.1582) or (peg.1582 and peg.4430 and peg.4431).
- H+ + hexadecanoyl-acp + Malonyl-acyl-carrierprotein- => CO2 + ACP + 3-Oxooctodecanoyl-ACP in the cytosol. 3-Oxooctodecanoyl-ACP:malonyl-[acyl-carrier-protein] C-acyltransferase (decarboxylating) (EC 2.3.1.0), encoded by peg.199 and peg.551.
- NADPH + H+ + 3-Oxooctodecanoyl-ACP <=> NADP + 3-Hydroxyoctodecanoyl-ACP in the cytosol. 3-Hydroxyoctodecanoyl-ACP:NADP+ oxidoreductase (EC 1.1.1.0), encoded by (peg.1001) or (peg.554).
- 3-Hydroxyoctodecanoyl-ACP <=> H2O + trans-Octodec-2-enoyl-ACP in the cytosol. trans-Octodec-2-enoyl-ACP hydro-lyase (EC 4.2.1.0), encoded by peg.1363.